A KEGG organism pathway
Organism: Chondrinema litorale (Prokaryotes > Bacteria > Bacteroidota > Chondrinema) (part 1 of 2)
Derived from the reference map by orthology, which does not show that the pathway is active here.

Reaction sequence 1:
(1) beta-D-Glucose 6-phosphate <=> D-Glucono-1,5-lactone 6-phosphate. beta-D-Glucose 6-phosphate + NADP+ <=> D-Glucono-1,5-lactone 6-phosphate + NADPH + H+ (R02736, EC 1.1.1.363, 1.1.1.49). Catalysed by glucose-6-phosphate 1-dehydrogenase: zwf (OQ292_09365). Alternatively: beta-D-Glucose 6-phosphate + NAD+ <=> D-Glucono-1,5-lactone 6-phosphate + NADH + H+ (R10907, EC 1.1.1.363). Catalysed by glucose-6-phosphate 1-dehydrogenase: zwf.
(2) D-Glucono-1,5-lactone 6-phosphate <=> 6-Phospho-D-gluconate. D-Glucono-1,5-lactone 6-phosphate + H2O <=> 6-Phospho-D-gluconate (R02035, EC 3.1.1.31). Catalysed by 6-phosphogluconolactonase: pgl (OQ292_08445); 6-phosphogluconolactonase: OQ292_29970.
(3) 6-Phospho-D-gluconate <=> D-Ribulose 5-phosphate. 6-Phospho-D-gluconate + NADP+ <=> D-Ribulose 5-phosphate + CO2 + NADPH + H+ (R01528, EC 1.1.1.44). Catalysed by 6-phosphogluconate dehydrogenase: gndA (OQ292_09360). Alternatively: 6-Phospho-D-gluconate + NAD+ <=> D-Ribulose 5-phosphate + CO2 + NADH + H+ (R10221, EC 1.1.1.343). Catalysed by 6-phosphogluconate dehydrogenase: gndA.
(4) D-Ribulose 5-phosphate <=> D-Xylulose 5-phosphate (R01529, EC 5.1.3.1). Catalysed by ribulose-phosphate 3-epimerase: OQ292_17095, rpe (OQ292_19025).
(5) From the product of step 3: D-Ribulose 5-phosphate <=> D-Ribose 5-phosphate. D-Ribose 5-phosphate <=> D-Ribulose 5-phosphate (R01056, EC 5.3.1.6). Catalysed by ribose 5-phosphate isomerase A: rpiA (OQ292_30225); ribose 5-phosphate isomerase B: rpiB (OQ292_00150).
(6) D-Ribose 5-phosphate + D-Xylulose 5-phosphate <=> Sedoheptulose 7-phosphate + D-Glyceraldehyde 3-phosphate. Sedoheptulose 7-phosphate + D-Glyceraldehyde 3-phosphate <=> D-Ribose 5-phosphate + D-Xylulose 5-phosphate (R01641, EC 2.2.1.1). Catalysed by transketolase: OQ292_10620, OQ292_31945, OQ292_31950.
(7) Sedoheptulose 7-phosphate + D-Glyceraldehyde 3-phosphate <=> D-Erythrose 4-phosphate + D-Fructose 6-phosphate (R08575, EC 2.2.1.2). Catalysed by transaldolase: fsa (OQ292_14035).
(8) D-Erythrose 4-phosphate + D-Xylulose 5-phosphate <=> D-Fructose 6-phosphate + D-Glyceraldehyde 3-phosphate. D-Fructose 6-phosphate + D-Glyceraldehyde 3-phosphate <=> D-Erythrose 4-phosphate + D-Xylulose 5-phosphate (R01067, EC 2.2.1.1). Catalysed by transketolase: OQ292_10620, OQ292_31945, OQ292_31950.
(9) D-Fructose 6-phosphate <=> alpha-D-Glucose 6-phosphate. alpha-D-Glucose 6-phosphate <=> D-Fructose 6-phosphate (R13199, EC 5.3.1.9). Catalysed by glucose-6-phosphate isomerase: pgi (OQ292_18125).
(10) alpha-D-Glucose 6-phosphate <=> beta-D-Glucose 6-phosphate (R02739, EC 5.3.1.9). Catalysed by glucose-6-phosphate isomerase: pgi.

Reaction sequence 2:
(1) D-Ribulose 5-phosphate + Formaldehyde <=> D-arabino-Hex-3-ulose 6-phosphate (R05338, EC 4.1.2.43). Catalysed by 3-hexulose-6-phosphate synthase: OQ292_29210.
(2) D-arabino-Hex-3-ulose 6-phosphate <=> D-Fructose 6-phosphate (R05339, EC 5.3.1.27). Catalysed by 6-phospho-3-hexuloisomerase: hxlB (OQ292_29205).
(3) D-Fructose 6-phosphate <=> D-Fructose 1,6-bisphosphate. ATP + D-Fructose 6-phosphate <=> ADP + D-Fructose 1,6-bisphosphate (R00756, EC 2.7.1.11). Catalysed by 6-phosphofructokinase 1: pfkA (OQ292_07775); ATP-dependent phosphofructokinase / diphosphate-dependent phosphofructokinase: OQ292_32925, OQ292_34400.
(4) D-Fructose 1,6-bisphosphate <=> D-Glyceraldehyde 3-phosphate. D-Fructose 1,6-bisphosphate <=> Glycerone phosphate + D-Glyceraldehyde 3-phosphate (R01068, EC 4.1.2.13). Catalysed by fructose-bisphosphate aldolase, class II: fbaA (OQ292_19200).

Reaction sequence 3:
(1) Catechol <=> cis,cis-Muconate. Catechol + Oxygen <=> cis,cis-Muconate (R00817, EC 1.13.11.1). Catalysed by catechol 1,2-dioxygenase: catA (OQ292_24890).
(2) cis,cis-Muconate <=> (S)-5-Oxo-2,5-dihydrofuran-2-acetate (R06989, EC 5.5.1.1). Catalysed by muconate cycloisomerase: OQ292_24900.
(3) (S)-5-Oxo-2,5-dihydrofuran-2-acetate <=> 2-Oxo-2,3-dihydrofuran-5-acetate (R06990, EC 5.3.3.4). Catalysed by muconolactone D-isomerase: catC (OQ292_24895).
(4) 2-Oxo-2,3-dihydrofuran-5-acetate <=> 3-Oxoadipate. 2-Oxo-2,3-dihydrofuran-5-acetate + H2O <=> 3-Oxoadipate (R02991, EC 3.1.1.24). Catalysed by 3-oxoadipate enol-lactonase: pcaD (OQ292_24885).

Reaction sequence 4:
(1) Nitrate <=> Nitrite. Nitrite + H2O + 2 Oxidized ferredoxin <=> Nitrate + 2 Reduced ferredoxin (R00791, EC 1.7.7.2). Catalysed by ferredoxin-nitrate reductase: OQ292_36640.
(2) Nitrite <=> Ammonia. Ammonia + 2 H2O + 6 Oxidized ferredoxin <=> Nitrite + 6 Reduced ferredoxin + 6 H+ (R00790, EC 1.7.7.1). Catalysed by ferredoxin-nitrite reductase: OQ292_14710. Alternatively: Ammonia + 3 NAD+ + 2 H2O <=> Nitrite + 3 NADH + 3 H+ (R00787, EC 1.7.1.15). Catalysed by nitrite reductase (NADH) large subunit: nirB (OQ292_36605); nitrite reductase (NADH) small subunit: nirD (OQ292_36610).

Reaction sequence 5:
(1) Phosphoenolpyruvate + CO2 <=> Oxaloacetate. Orthophosphate + Oxaloacetate <=> H2O + Phosphoenolpyruvate + CO2 (R00345, EC 4.1.1.31). Catalysed by phosphoenolpyruvate carboxylase: OQ292_02150.
(2) Oxaloacetate <=> (S)-Malate. (S)-Malate + NAD+ <=> Oxaloacetate + NADH + H+ (R00342, EC 1.1.1.37). Catalysed by malate dehydrogenase: mdh (OQ292_01950).

Reaction sequence 6 (genes listed for only part of it):
(1) Acetyl-CoA <=> Pyruvate. 2 Reduced ferredoxin + Acetyl-CoA + CO2 + 2 H+ <=> 2 Oxidized ferredoxin + Pyruvate + CoA (R01196, EC 1.2.7.1). Catalysed by pyruvate-ferredoxin/flavodoxin oxidoreductase: nifJ (OQ292_19895). Alternatively: Pyruvate + CoA + Oxidized flavodoxin <=> Acetyl-CoA + CO2 + Reduced flavodoxin (R10866, EC 1.2.8.1). Catalysed by pyruvate-ferredoxin/flavodoxin oxidoreductase: nifJ.
(2) Pyruvate <=> Phosphoenolpyruvate. Reaction R00199 or R00206. No gene is listed for this step.
(3) Phosphoenolpyruvate <=> Oxaloacetate. Reaction R00345 (OQ292_02150), as in step 1 of reaction sequence 5.
Alternative to steps 2-3: Pyruvate <=> Oxaloacetate. ATP + Pyruvate + HCO3- <=> ADP + Orthophosphate + Oxaloacetate (R00344, EC 6.4.1.1). Catalysed by pyruvate carboxylase subunit B: OQ292_16745.
(4) Oxaloacetate <=> (S)-Malate. Reaction R00342 (mdh), as in step 2 of reaction sequence 5.
(5) (S)-Malate <=> Fumarate. (S)-Malate <=> Fumarate + H2O (R01082, EC 4.2.1.2). Catalysed by fumarate hydratase, class II: fumC (OQ292_00460).
(6) Fumarate <=> Succinate. Quinone + Succinate <=> Hydroquinone + Fumarate (R02164, EC 1.3.5.1). Catalysed by succinate dehydrogenase flavoprotein subunit: OQ292_16000; succinate dehydrogenase iron-sulfur subunit: OQ292_16005; succinate dehydrogenase cytochrome b subunit: OQ292_15995.
(7) Succinate <=> Succinyl-CoA. ATP + Succinate + CoA <=> ADP + Orthophosphate + Succinyl-CoA (R00405, EC 6.2.1.5). Catalysed by succinyl-CoA synthetase alpha subunit: sucD (OQ292_12095); succinyl-CoA synthetase beta subunit: sucC (OQ292_04510).
(8) Succinyl-CoA <=> 2-Oxoglutarate. Reaction R01197. No gene is listed for this step.
(9) 2-Oxoglutarate <=> Isocitrate. Isocitrate + NADP+ <=> 2-Oxoglutarate + CO2 + NADPH + H+ (R00267, EC 1.1.1.42). Catalysed by isocitrate dehydrogenase: OQ292_16010.
(10) Isocitrate <=> cis-Aconitate. Isocitrate <=> cis-Aconitate + H2O (R01900, EC 4.2.1.3). Catalysed by aconitate hydratase: OQ292_07345.
(11) cis-Aconitate <=> Citrate. Citrate <=> cis-Aconitate + H2O (R01325, EC 4.2.1.3). Catalysed by aconitate hydratase: OQ292_07345.
(12) Citrate <=> (3S)-Citryl-CoA. Reaction R01322. No gene is listed for this step.
(13) (3S)-Citryl-CoA <=> Oxaloacetate + Acetyl-CoA. Reaction R00354. No gene is listed for this step.

Reaction sequence 7 (genes listed for only part of it):
(1) CO2 + D-Ribulose 1,5-bisphosphate <=> 3-Phospho-D-glycerate. Reaction R00024. No gene is listed for this step.
(2) 3-Phospho-D-glycerate <=> 3-Phospho-D-glyceroyl phosphate. ATP + 3-Phospho-D-glycerate <=> ADP + 3-Phospho-D-glyceroyl phosphate (R01512, EC 2.7.2.3). Catalysed by phosphoglycerate kinase: OQ292_19250.
(3) 3-Phospho-D-glyceroyl phosphate <=> D-Glyceraldehyde 3-phosphate. D-Glyceraldehyde 3-phosphate + Orthophosphate + NAD+ <=> 3-Phospho-D-glyceroyl phosphate + NADH + H+ (R01061, EC 1.2.1.12). Catalysed by glyceraldehyde 3-phosphate dehydrogenase (phosphorylating): gap (OQ292_16355), OQ292_36095.
(4) D-Glyceraldehyde 3-phosphate <=> Glycerone phosphate (R01015, EC 5.3.1.1). Catalysed by triosephosphate isomerase (TIM): tpiA (OQ292_08805).
(5) D-Glyceraldehyde 3-phosphate + Glycerone phosphate <=> D-Fructose 1,6-bisphosphate. Reaction R01068 (fbaA), as in step 4 of reaction sequence 2.
(6) D-Fructose 1,6-bisphosphate <=> D-Fructose 6-phosphate. D-Fructose 1,6-bisphosphate + H2O <=> D-Fructose 6-phosphate + Orthophosphate (R00762, EC 3.1.3.11). Catalysed by fructose-1,6-bisphosphatase I: fbp (OQ292_04620).
(7) D-Fructose 6-phosphate + D-Glyceraldehyde 3-phosphate <=> D-Erythrose 4-phosphate + D-Xylulose 5-phosphate. Reaction R01067 (OQ292_10620, OQ292_31945, OQ292_31950), as in step 8 of reaction sequence 1.
(8) D-Erythrose 4-phosphate + Glycerone phosphate <=> Sedoheptulose 1,7-bisphosphate. Sedoheptulose 1,7-bisphosphate <=> Glycerone phosphate + D-Erythrose 4-phosphate (R01829, EC 4.1.2.13). Catalysed by fructose-bisphosphate aldolase, class II: fbaA.
(9) From the product of step 7: D-Erythrose 4-phosphate + D-Fructose 6-phosphate <=> Sedoheptulose 7-phosphate + D-Glyceraldehyde 3-phosphate. Reaction R08575 (fsa), as in step 7 of reaction sequence 1.
(10) From the product of step 8: Sedoheptulose 1,7-bisphosphate <=> Sedoheptulose 7-phosphate. Reaction R01845. No gene is listed for this step.
(11) Sedoheptulose 7-phosphate + D-Glyceraldehyde 3-phosphate <=> D-Ribose 5-phosphate + D-Xylulose 5-phosphate. Reaction R01641 (OQ292_10620, OQ292_31945, OQ292_31950), as in step 6 of reaction sequence 1.
(12) D-Ribose 5-phosphate <=> D-Ribulose 5-phosphate. Reaction R01056 (rpiA, rpiB), as in step 5 of reaction sequence 1.
(13) From the product of step 11: D-Xylulose 5-phosphate <=> D-Ribulose 5-phosphate. Reaction R01529 (OQ292_17095, rpe), as in step 4 of reaction sequence 1.
(14) D-Ribulose 5-phosphate <=> D-Ribulose 1,5-bisphosphate. Reaction R01523. No gene is listed for this step.

Reaction sequence 8 (genes listed for only part of it):
(1) Glycine <=> L-Serine. 5,10-Methylenetetrahydrofolate + Glycine + H2O <=> Tetrahydrofolate + L-Serine (R00945, EC 2.1.2.1). Catalysed by glycine hydroxymethyltransferase: OQ292_11870.
(2) L-Serine <=> Hydroxypyruvate. Reaction R00588. No gene is listed for this step.
(3) Hydroxypyruvate <=> D-Glycerate. D-Glycerate + NAD+ <=> Hydroxypyruvate + NADH + H+ (R01388, EC 1.1.1.29, 1.1.1.81). Catalysed by glycerate dehydrogenase: OQ292_09415; glyoxylate/hydroxypyruvate reductase: OQ292_00125.
(4) D-Glycerate <=> 2-Phospho-D-glycerate. D-Glycerate + ATP <=> 2-Phospho-D-glycerate + ADP (R08572, EC 2.7.1.165). Catalysed by glycerate 2-kinase: OQ292_18045.
(5) 2-Phospho-D-glycerate <=> Phosphoenolpyruvate. 2-Phospho-D-glycerate <=> Phosphoenolpyruvate + H2O (R00658, EC 4.2.1.11). Catalysed by enolase 1/2/3: eno (OQ292_17500).
(6) Phosphoenolpyruvate <=> Oxaloacetate. Reaction R00345 (OQ292_02150), as in step 1 of reaction sequence 5.
(7) Oxaloacetate <=> (S)-Malate. Reaction R00342 (mdh), as in step 2 of reaction sequence 5.
(8) (S)-Malate <=> L-Malyl-CoA. Reaction R01256. No gene is listed for this step.
(9) L-Malyl-CoA <=> Glyoxylate. Reaction R00473. No gene is listed for this step.
(10) Glyoxylate <=> Glycine. Reaction R00588. No gene is listed for this step.

Reaction sequence 9:
(1) Sulfate <=> Adenylyl sulfate. ATP + Sulfate <=> Diphosphate + Adenylyl sulfate (R00529, EC 2.7.7.4). Catalysed by sulfate adenylyltransferase subunit 1: cysN (OQ292_40140); sulfate adenylyltransferase subunit 2: cysD (OQ292_40130).
(2) Adenylyl sulfate <=> 3'-Phosphoadenylyl sulfate. ATP + Adenylyl sulfate <=> ADP + 3'-Phosphoadenylyl sulfate (R00509, EC 2.7.1.25). Catalysed by adenylylsulfate kinase: cysC (OQ292_40125).
(3) 3'-Phosphoadenylyl sulfate <=> Sulfite. Thioredoxin + 3'-Phosphoadenylyl sulfate <=> Thioredoxin disulfide + Sulfite + Adenosine 3',5'-bisphosphate (R02021, EC 1.8.4.8). Catalysed by phosphoadenosine phosphosulfate reductase: OQ292_14700, OQ292_19390.
(4) Sulfite <=> Hydrogen sulfide. Hydrogen sulfide + 3 NADP+ + 3 H2O <=> Sulfite + 3 NADPH + 3 H+ (R00858, EC 1.8.1.2). Catalysed by sulfite reductase (NADPH) flavoprotein alpha-component: OQ292_37265.

Reaction sequence 10 (genes listed for only part of it):
(1) D-Galacturonate <=> D-Tagaturonate (R01983, EC 5.3.1.12). Catalysed by glucuronate isomerase: uxaC (OQ292_13520).
(2) D-Tagaturonate <=> D-Altronate. D-Altronate + NAD+ <=> D-Tagaturonate + NADH + H+ (R02555, EC 1.1.1.58). Catalysed by tagaturonate reductase: OQ292_13485.
(3) D-Altronate <=> 2-Dehydro-3-deoxy-D-gluconate. Reaction R01540. No gene is listed for this step.
(4) 2-Dehydro-3-deoxy-D-gluconate <=> 2-Dehydro-3-deoxy-6-phospho-D-gluconate. ATP + 2-Dehydro-3-deoxy-D-gluconate <=> ADP + 2-Dehydro-3-deoxy-6-phospho-D-gluconate (R01541, EC 2.7.1.45). Catalysed by 2-dehydro-3-deoxygluconokinase: OQ292_13515, OQ292_34405.
(5) 2-Dehydro-3-deoxy-6-phospho-D-gluconate <=> Pyruvate + D-Glyceraldehyde 3-phosphate. 2-Dehydro-3-deoxy-6-phospho-D-gluconate <=> D-Glyceraldehyde 3-phosphate + Pyruvate (R05605, EC 4.1.2.14). Catalysed by 2-dehydro-3-deoxyphosphogluconate aldolase / (4S)-4-hydroxy-2-oxoglutarate aldolase: OQ292_13510, OQ292_22375.

Reaction sequence 11 (genes listed for only part of it):
(1) Phosphoenolpyruvate <=> (2R)-O-Phospho-3-sulfolactate. (2R)-O-Phospho-3-sulfolactate <=> Sulfite + Phosphoenolpyruvate (R07476, EC 4.4.1.19). Catalysed by phosphosulfolactate synthase: OQ292_10610.
(2) (2R)-O-Phospho-3-sulfolactate <=> (2R)-3-Sulfolactate. (2R)-O-Phospho-3-sulfolactate + H2O <=> (2R)-3-Sulfolactate + Orthophosphate (R05789, EC 3.1.3.71). Catalysed by 2-phosphosulfolactate phosphatase: OQ292_01480.
(3) (2R)-3-Sulfolactate <=> 3-Sulfopyruvate. (2R)-3-Sulfolactate + NAD+ <=> 3-Sulfopyruvate + NADH + H+ (R07136, EC 1.1.1.337, 1.1.1.37). Catalysed by malate dehydrogenase: mdh; L-2-hydroxycarboxylate dehydrogenase (NAD+): OQ292_06510.
(4) 3-Sulfopyruvate <=> Sulfoacetaldehyde. Reaction R05774. No gene is listed for this step.
(5) Sulfoacetaldehyde <=> Coenzyme M. Reaction R09153. No gene is listed for this step.

Reaction sequence 12 (genes listed for only part of it):
(1) Thiosulfate <=> Tetrathionate. 2 Thiosulfate + Decylubiquinone <=> Tetrathionate + Decylubiquinol (R07177, EC 1.8.5.2). Catalysed by thiosulfate dehydrogenase (quinone): OQ292_20390; thiosulfate dehydrogenase (quinone) large subunit: OQ292_03800. Alternatively: 2 Thiosulfate + 2 Ferricytochrome c <=> Tetrathionate + 2 Ferrocytochrome c (R00029, EC 1.8.2.2). Catalysed by thiosulfate dehydrogenase: OQ292_35520.
(2) Tetrathionate <=> Sulfur + Thiosulfate + Sulfate. Reaction R13400. No gene is listed for this step.

Further reactions:
Acetyl-CoA <=> Malonyl-CoA. ATP + Acetyl-CoA + HCO3- <=> ADP + Orthophosphate + Malonyl-CoA (R00742, EC 6.4.1.2). Catalysed by acetyl-CoA carboxylase, biotin carboxylase subunit: accC (OQ292_18000); acetyl-CoA carboxylase carboxyl transferase subunit alpha: OQ292_14560; acetyl-CoA carboxylase carboxyl transferase subunit beta: accD (OQ292_12910); acetyl-CoA carboxylase biotin carboxyl carrier protein: accB (OQ292_17995).
Propenoyl-CoA <=> Propanoyl-CoA. Propanoyl-CoA + NADP+ <=> Propenoyl-CoA + NADPH + H+ (R00919, EC 1.3.1.-). Catalysed by acrylyl-CoA reductase (NADPH): OQ292_35490.
Propanoyl-CoA <=> (S)-Methylmalonyl-CoA. ATP + Propanoyl-CoA + HCO3- <=> ADP + Orthophosphate + (S)-Methylmalonyl-CoA (R01859, EC 6.4.1.3). Catalysed by propionyl-CoA carboxylase beta subunit: OQ292_06345.
(S)-Methylmalonyl-CoA <=> (R)-Methylmalonyl-CoA. (R)-Methylmalonyl-CoA <=> (S)-Methylmalonyl-CoA (R02765, EC 5.1.99.1). Catalysed by methylmalonyl-CoA/ethylmalonyl-CoA epimerase: mce (OQ292_13425).
(R)-Methylmalonyl-CoA <=> Succinyl-CoA (R00833, EC 5.4.99.2). Catalysed by methylmalonyl-CoA mutase: OQ292_13395, scpA (OQ292_13400).
(S)-3-Hydroxybutanoyl-CoA <=> Acetoacetyl-CoA. (S)-3-Hydroxybutanoyl-CoA + NAD+ <=> Acetoacetyl-CoA + NADH + H+ (R01975, EC 1.1.1.35). Catalysed by 3-hydroxyacyl-CoA dehydrogenase: OQ292_08315.
Acetoacetyl-CoA <=> Acetyl-CoA. 2 Acetyl-CoA <=> CoA + Acetoacetyl-CoA (R00238, EC 2.3.1.16, 2.3.1.9). Catalysed by acetyl-CoA C-acetyltransferase: OQ292_11210; acetyl-CoA acyltransferase: OQ292_08310.
2-Hydroxymuconate semialdehyde <=> 2-Hydroxymuconate. 2-Hydroxymuconate semialdehyde + NAD+ + H2O <=> 2-Hydroxymuconate + NADH + H+ (R02762, EC 1.2.1.85). Catalysed by aminomuconate-semialdehyde/2-hydroxymuconate-6-semialdehyde dehydrogenase: OQ292_12325.
2-Hydroxymuconate <=> gamma-Oxalocrotonate (R03966, EC 5.3.2.6). Catalysed by 4-oxalocrotonate tautomerase: OQ292_22600, OQ292_24380.
2-Hydroxy-5-methyl-cis,cis-muconic semialdehyde <=> 2-Hydroxy-5-methyl-cis,cis-muconate. 2-Hydroxy-5-methyl-cis,cis-muconic semialdehyde + NAD+ + H2O <=> 2-Hydroxy-5-methyl-cis,cis-muconate + NADH + H+ (R05353, EC 1.2.1.85). Catalysed by aminomuconate-semialdehyde/2-hydroxymuconate-6-semialdehyde dehydrogenase: OQ292_12325.
2-Hydroxy-5-methyl-cis,cis-muconate <=> 2-Oxo-5-methyl-cis-muconate (R05389, EC 5.3.2.6). Catalysed by 4-oxalocrotonate tautomerase: OQ292_22600, OQ292_24380.
(2S)-Ethylmalonyl-CoA <=> (2R)-Ethylmalonyl-CoA (R09979, EC 5.1.99.1). Catalysed by methylmalonyl-CoA/ethylmalonyl-CoA epimerase: mce.
Oxaloacetate + Acetyl-CoA <=> Citrate. Citrate + CoA <=> Acetyl-CoA + H2O + Oxaloacetate (R00351, EC 2.3.3.1). Catalysed by citrate synthase: OQ292_17670.
Isocitrate <=> Oxalosuccinate. Isocitrate + NADP+ <=> Oxalosuccinate + NADPH + H+ (R01899, EC 1.1.1.42). Catalysed by isocitrate dehydrogenase: OQ292_16010.
Oxalosuccinate <=> 2-Oxoglutarate. Oxalosuccinate <=> 2-Oxoglutarate + CO2 (R00268, EC 1.1.1.42). Catalysed by isocitrate dehydrogenase: OQ292_16010.
2-Oxoglutarate <=> L-Glutamate. L-Glutamate + NADP+ + H2O <=> 2-Oxoglutarate + Ammonia + NADPH + H+ (R00248, EC 1.4.1.13, 1.4.1.3). Catalysed by glutamate dehydrogenase (NAD(P)+): OQ292_04935; glutamate synthase (NADPH) large chain: gltB (OQ292_12085); glutamate synthase (NADPH) small chain: OQ292_12090.
5-Aminopentanoate <=> 5-Oxopentanoate. 5-Aminopentanoate + 2-Oxoglutarate <=> 5-Oxopentanoate + L-Glutamate (R02274, EC 2.6.1.48). Catalysed by 4-aminobutyrate aminotransferase / (S)-3-amino-2-methylpropionate transaminase / 5-aminovalerate transaminase: gabT (OQ292_28665).
5-Oxopentanoate <=> Glutarate. 5-Oxopentanoate + NAD+ + H2O <=> Glutarate + NADH + H+ (R02401, EC 1.2.1.20). Catalysed by succinate-semialdehyde dehydrogenase / glutarate-semialdehyde dehydrogenase: OQ292_28660.
(S)-2-Hydroxyglutarate <=> 2-Oxoglutarate. (S)-2-Hydroxyglutarate + Quinone <=> 2-Oxoglutarate + Hydroquinone (R12217, EC 1.1.5.13). Catalysed by (S)-2-hydroxyglutarate dehydrogenase: lhgO (OQ292_35925).
Glutaryl-CoA <=> Crotonoyl-CoA. Glutaryl-CoA + Electron-transferring flavoprotein <=> Crotonoyl-CoA + Reduced electron-transferring flavoprotein + CO2 (R02488, EC 1.3.8.6). Catalysed by glutaryl-CoA dehydrogenase: OQ292_03345.
L-2-Aminoadipate 6-semialdehyde <=> L-2-Aminoadipate (R13037). Catalysed by L-aminoadipate-semialdehyde dehydrogenase: OQ292_03500.
trans-3-Hydroxycinnamate <=> trans-2,3-Dihydroxycinnamate. trans-3-Hydroxycinnamate + Oxygen + NADH + H+ <=> trans-2,3-Dihydroxycinnamate + H2O + NAD+ (R06787, EC 1.14.13.127). Catalysed by 3-(3-hydroxy-phenyl)propionate hydroxylase: OQ292_00090.
4-Methylbenzyl alcohol <=> p-Tolualdehyde. 4-Methylbenzyl alcohol + NAD+ <=> p-Tolualdehyde + NADH + H+ (R05282, EC 1.1.1.90). Catalysed by aryl-alcohol dehydrogenase: OQ292_09170.
2-Methylbenzyl alcohol <=> 2-Methylbenzaldehyde. 2-Methylbenzyl alcohol + NAD+ <=> 2-Methylbenzaldehyde + NADH + H+ (R05348, EC 1.1.1.90). Catalysed by aryl-alcohol dehydrogenase: OQ292_09170.
3-Methylbenzyl alcohol <=> 3-Methylbenzaldehyde. 3-Methylbenzyl alcohol + NAD+ <=> 3-Methylbenzaldehyde + NADH + H+ (R05347, EC 1.1.1.90). Catalysed by aryl-alcohol dehydrogenase: OQ292_09170.
Phenylacetyl-CoA <=> 2-(1,2-Epoxy-1,2-dihydrophenyl)acetyl-CoA. Phenylacetyl-CoA + Oxygen + NADPH + H+ <=> 2-(1,2-Epoxy-1,2-dihydrophenyl)acetyl-CoA + H2O + NADP+ (R09838, EC 1.14.13.149). Catalysed by ring-1,2-phenylacetyl-CoA epoxidase subunit PaaE: OQ292_08605.
(3S)-3-Hydroxyadipyl-CoA <=> 3-Oxoadipyl-CoA. (3S)-3-Hydroxyadipyl-CoA + NAD+ <=> 3-Oxoadipyl-CoA + NADH + H+ (R06941, EC 1.1.1.157). Catalysed by 3-hydroxybutyryl-CoA dehydrogenase: OQ292_18055.
3-Oxoadipyl-CoA <=> Succinyl-CoA. Succinyl-CoA + Acetyl-CoA <=> CoA + 3-Oxoadipyl-CoA (R00829, EC 2.3.1.16, 2.3.1.174). Catalysed by acetyl-CoA acyltransferase: OQ292_08310; 3-oxoadipyl-CoA thiolase: pcaF (OQ292_24875).
Acetate <=> Acetyl-CoA. ATP + Acetate + CoA <=> AMP + Diphosphate + Acetyl-CoA (R00235, EC 6.2.1.1). Catalysed by acetyl-CoA synthetase: acs (OQ292_01305).
10-Formyltetrahydrofolate <=> 5,10-Methenyltetrahydrofolate. 5,10-Methenyltetrahydrofolate + H2O <=> 10-Formyltetrahydrofolate + H+ (R01655, EC 3.5.4.9). Catalysed by methylenetetrahydrofolate dehydrogenase (NADP+) / methenyltetrahydrofolate cyclohydrolase: OQ292_20235.
5,10-Methenyltetrahydrofolate <=> 5,10-Methylenetetrahydrofolate. 5,10-Methylenetetrahydrofolate + NADP+ <=> 5,10-Methenyltetrahydrofolate + NADPH (R01220, EC 1.5.1.5). Catalysed by methylenetetrahydrofolate dehydrogenase (NADP+) / methenyltetrahydrofolate cyclohydrolase: OQ292_20235.
5,10-Methylenetetrahydrofolate <=> 5-Methyltetrahydrofolate. 5-Methyltetrahydrofolate + NAD+ <=> 5,10-Methylenetetrahydrofolate + NADH + H+ (R07168, EC 1.5.1.54). Catalysed by methylenetetrahydrofolate reductase (NADH): metF (OQ292_17455).
Nicotinate <=> 6-Hydroxynicotinate. Nicotinate + H2O + 2 Ferricytochrome <=> 6-Hydroxynicotinate + 2 Ferrocytochrome + 2 H+ (R09473, EC 1.17.2.1). Catalysed by nicotinate dehydrogenase subunit A: OQ292_30215; nicotinate dehydrogenase subunit B: OQ292_30210.
L-Aspartate <=> 4-Phospho-L-aspartate. ATP + L-Aspartate <=> ADP + 4-Phospho-L-aspartate (R00480, EC 2.7.2.4). Catalysed by aspartate kinase: OQ292_18615; bifunctional aspartokinase / homoserine dehydrogenase 1: thrA (OQ292_01740).
4-Phospho-L-aspartate <=> L-Aspartate 4-semialdehyde. L-Aspartate 4-semialdehyde + Orthophosphate + NADP+ <=> 4-Phospho-L-aspartate + NADPH + H+ (R02291, EC 1.2.1.11). Catalysed by aspartate-semialdehyde dehydrogenase: OQ292_11170.
L-Ribulose 5-phosphate <=> D-Xylulose 5-phosphate (R05850, EC 5.1.3.4). Catalysed by L-ribulose-5-phosphate 4-epimerase: OQ292_33650.
Oxaloacetate <=> Phosphoenolpyruvate. ATP + Oxaloacetate <=> ADP + Phosphoenolpyruvate + CO2 (R00341, EC 4.1.1.49). Catalysed by phosphoenolpyruvate carboxykinase (ATP): pckA (OQ292_07930), pckA (OQ292_19265).
(S)-Malate <=> Pyruvate + CO2. (S)-Malate + NADP+ <=> Pyruvate + CO2 + NADPH + H+ (R00216, EC 1.1.1.40). Catalysed by malate dehydrogenase (oxaloacetate-decarboxylating)(NADP+): OQ292_03905.
Benzyl alcohol <=> Benzaldehyde. Benzyl alcohol + NAD+ <=> Benzaldehyde + NADH + H+ (R01763, EC 1.1.1.90). Catalysed by aryl-alcohol dehydrogenase: OQ292_09170.
Nitrite <=> Ammonia. Ammonia + 2 H2O + 6 Ferricytochrome c <=> Nitrite + 6 Ferrocytochrome c + 6 H+ (R05712, EC 1.7.2.2). Catalysed by nitrite reductase (cytochrome c-552): nrfA (OQ292_34210), nrfA (OQ292_37660); cytochrome c nitrite reductase small subunit: nrfH (OQ292_34205), nrfH (OQ292_37665).
(Z)-But-2-ene-1,2,3-tricarboxylate <=> (2S,3R)-3-Hydroxybutane-1,2,3-tricarboxylate. (2S,3R)-3-Hydroxybutane-1,2,3-tricarboxylate <=> (Z)-But-2-ene-1,2,3-tricarboxylate + H2O (R04425, EC 4.2.1.99). Catalysed by aconitate hydratase A / 2-methylisocitrate dehydratase: OQ292_07345.
Acetaldehyde <=> Acetate. Acetaldehyde + NAD+ + H2O <=> Acetate + NADH + H+ (R00710, EC 1.2.1.3). Catalysed by aldehyde dehydrogenase (NAD+): OQ292_06995.
Acetaldehyde <=> Acetate. Acetaldehyde + NADP+ + H2O <=> Acetate + NADPH + H+ (R00711, EC 1.2.1.-). Catalysed by aldehyde dehydrogenase: OQ292_27675.
Glycolate <=> Glyoxylate. Glycolate + NADP+ <=> Glyoxylate + NADPH + H+ (R00465, EC 1.1.1.79). Catalysed by glyoxylate/hydroxypyruvate reductase: OQ292_00125.
Glycolate <=> Glyoxylate. Glycolate + NAD+ <=> Glyoxylate + NADH + H+ (R00717, EC 1.1.1.29). Catalysed by glycerate dehydrogenase: OQ292_09415.
Succinate <=> Succinyl-CoA. Succinyl-CoA + Acetate <=> Acetyl-CoA + Succinate (R10343, EC 2.8.3.18). Catalysed by succinyl-CoA:acetate CoA-transferase: OQ292_06175.
Fumarate + Acetoacetate <=> 4-Fumarylacetoacetate. Acetoacetate + Fumarate <=> 4-Fumarylacetoacetate + H2O (R01364, EC 3.7.1.2). Catalysed by fumarylacetoacetase: fahA (OQ292_28450).
(S)-Malate <=> Glyoxylate. (S)-Malate + CoA <=> Acetyl-CoA + H2O + Glyoxylate (R00472, EC 2.3.3.9). Catalysed by malate synthase: aceB (OQ292_27890).
Pyruvate <=> Phosphoenolpyruvate. ATP + Pyruvate <=> ADP + Phosphoenolpyruvate (R00200, EC 2.7.1.40). Catalysed by pyruvate kinase: OQ292_16895, pyk (OQ292_19790).
Pyruvate <=> Acetyl-CoA. Pyruvate + CoA + NAD+ <=> Acetyl-CoA + CO2 + NADH + H+ (R00209, EC 1.2.1.104). Catalysed by pyruvate dehydrogenase E1 component subunit alpha: pdhA (OQ292_16480); pyruvate dehydrogenase E1 component subunit beta: OQ292_14635; dihydrolipoyl dehydrogenase: lpdA (OQ292_03050), lpdA (OQ292_16805); pyruvate dehydrogenase E2 component (dihydrolipoyllysine-residue acetyltransferase): OQ292_11175.
Succinate semialdehyde <=> Succinate. Succinate semialdehyde + NAD+ + H2O <=> Succinate + NADH + H+ (R00713, EC 1.2.1.16). Catalysed by succinate-semialdehyde dehydrogenase / glutarate-semialdehyde dehydrogenase: OQ292_28660.

This pathway is Microbial metabolism in diverse environments - Chondrinema litorale.
KEGG pathway clit01120
Class: Pathway map
